Glutathione metabolism in Escherichia coli O111 H str 11128
Subsystem of AGORA2 Escherichia coli O111 H str 11128, a genome-scale metabolic model of Escherichia coli O111 H str 11128, version 2.01. It holds 8 reactions and 13 genes.

reaction | equation | compartment | EC | gene rule | PMID
5GLUP5T1: (5-Glutamyl)-peptide:amino-acid 5-glutamyltransferase | L-3-Cyanoalanine + L-glutamate + proton <-> gamma-Glutamyl-beta-cyanoalanine + Water | cytosol | 2.3.2.2 | ECO111_RS22250 | -
5GLUP5T2: (5-Glutamyl)-peptide:amino-acid 5-glutamyltransferase | L-3-Cyanoalanine + L-glutamate + 2 proton -> gamma-Glutamyl-3-aminopropiononitrile + Carbon dioxide + Water | cytosol | 2.3.2.2 | ECO111_RS22250 | -
AMPTASECG: Alanyl Aminopeptidase (Cys-Gly) | L-cysteinylglycine + Water -> L-cysteine + Glycine | cytosol | 3.4.11.1, 3.4.11.2, 3.4.11.23, 3.4.13.-, 3.4.13.18 | ECO111_RS00865 or ECO111_RS27110 or ECO111_RS16275 or ECO111_RS05255 or ECO111_RS01540 or ECO111_RS04720 or ECO111_RS16950 or (ECO111_RS27350 or ECO111_RS04720) | -
GLUCYS: Gamma-Glutamylcysteine Synthetase | ATP + L-cysteine + L-glutamate -> ADP + gamma-L-Glutamyl-L-cysteine + proton + hydrogenphosphate | cytosol | 6.3.2.2 | ECO111_RS17825 | -
GTHS: Glutathione Synthetase | ATP + gamma-L-Glutamyl-L-cysteine + Glycine -> ADP + Reduced glutathione + proton + hydrogenphosphate | cytosol | 6.3.2.3 | ECO111_RS19325 | -
GTHP: Glutathione Peroxidase | 2 Reduced glutathione + Hydrogen peroxide -> Oxidized glutathione + 2 Water | cytosol | 1.11.1.9 | ECO111_RS11410 | -
GTHRD: glutathione disulfide reductase | 2 Reduced glutathione + Nicotinamide adenine dinucleotide phosphate <-> Oxidized glutathione + proton + Nicotinamide adenine dinucleotide phosphate - reduced | cytosol | 1.8.1.7 | ECO111_RS22540 | -
GGTA: Gamma-glutamyltransferase | L-cysteinylglycine + L-glutamate -> Reduced glutathione + Water | cytosol | 2.3.2.2 | ECO111_RS22250 | -

Genes: ECO111_RS22250, ECO111_RS00865, ECO111_RS27110, ECO111_RS16275, ECO111_RS05255, ECO111_RS01540, ECO111_RS04720, ECO111_RS16950, ECO111_RS27350, ECO111_RS17825, ECO111_RS11410, ECO111_RS22540, ECO111_RS19325